Path2Models BMID000000141863: Biosynthesis of siderophore group nonribosomal peptides
Organism: Paenibacillus polymyxa (strain E681)
3 reactions and 4 genes.
The model assigns no subsystems; reactions are grouped by the KEGG pathway of their KEGG reaction, so a group may be only a fragment of its pathway. Arrows are two-way because the pipeline did not curate directions.

1. 2,3-dihydro-2,3-dihydroxybenzoate:NAD+ oxidoreductase, EC 1.3.1.28
   H(+) + NADH(2-) + 2,3-dihydroxybenzoate <=> 2,3-dihydroxy-2,3-dihydrobenzoate + NAD(+)  (intracellular)
   Genes: MetaCyc_GH6J_1843_MONOMER

2. Isochorismate pyruvate-hydrolase, EC 3.3.2.1
   H2O + isochorismate(2-) <=> 2,3-dihydroxy-2,3-dihydrobenzoate + pyruvate  (intracellular)
   Genes: MetaCyc_GH6J_4877_MONOMER or MetaCyc_GH6J_1171_MONOMER

3. chorismate hydroxymutase, EC 5.4.4.2, 5.4.99.6
   chorismate(2-) <=> isochorismate(2-)  (intracellular)
   Genes: MetaCyc_GH6J_2733_MONOMER